Organism: Escherichia coli O127:H6 str. E2348/69
Category: Metabolite Pathway / Metabolic

Summary:
Phospholipids are membrane components in E. coli. The major phospholipids of E. coli are phosphatidylethanolamine, phosphatidylglycerol, and cardiolipin. All phospholipids contain sn-glycerol-3-phosphate esterified with fatty acids at the sn-1 and sn-2 positions. The reaction starts from a glycerone phosphate (dihydroxyacetone phosphate) produced in glycolysis. The glycerone phosphate is transformed into an sn-glycerol 3-phosphate (glycerol 3 phosphate) by NADPH-driven glycerol-3-phosphate dehydrogenase. sn-Glycerol 3-phosphate is transformed to a 1-acyl-sn-glycerol 3-phosphate (lysophosphatidic acid). This can be achieved by an sn-glycerol-3-phosphate acyltransferase that interacts either with a long-chain acyl-CoA or with an acyl-[acp]. The 1-acyl-sn-glycerol 3-phosphate is transformed into a 1,2-diacyl-sn-glycerol 3-phosphate (phosphatidic acid) through a 1-acylglycerol-3-phosphate O-acyltransferase. This compound is then converted into a CPD-diacylglycerol through a CTP phosphatidate cytididyltransferase. CPD-diacylglycerol can be transformed either into an L-1-phosphatidylserine or an L-1-phosphatidylglycerol-phosphate through a phosphatidylserine synthase or a phosphatidylglycerophosphate synthase, respectively. The L-1-phosphatidylserine transforms into L-1-phosphatidylethanolamine through a phosphatidylserine decarboxylase. On the other hand, L-1-phosphatidylglycerol-phosphate gets transformed into an L-1-phosphatidyl-glycerol through a phosphatidylglycerophosphatase. These 2 products combine to produce a cardiolipin and an ethanolamine. The L-1 phosphatidyl-glycerol can also interact with cardiolipin synthase resulting in a glycerol and a cardiolipin.

References:
PMID 8041620, PMID 9278503, PMID 16738553, PMID 10074094, PMID 6251087, PMID 6997313, PMID 1557036, PMID 2995358, PMID 2002065, PMID 9205837, PMID 3042771, PMID 7610040, PMID 3003065, PMID 8195097, PMID 9097040, PMID 2846511, PMID 8940025

Pathway: Phospholipid Biosynthesis CL(14:0/16:0/14:0/16:1(9Z)) (SMP0603120)